AGORA2 Klebsiella pneumoniae UHKPC29: Glycerophospholipid metabolism (part 2 of 2)
Organism: Klebsiella pneumoniae UHKPC29
210 reactions and 92 genes.
Reactions are grouped by the subsystem they have in other AGORA2 strains.

- CDP-1,2-dianteisoheptadecanoylglycerol (14-methyl-hexadecanoyl, anteiso-C17) + L-serine => CMP + H+ + Phosphatidylserine (14-methyl-hexadecanoyl, anteiso-C17) in the cytoplasm. anteisoheptadecanoyl-CDPdiacylglycerol-serine O-phosphatidyltransferase (EC 2.7.8.8), encoded by HK47_RS13490.
- H+ + Phosphatidylserine (14-methyl-hexadecanoyl, anteiso-C17) => CO2 + Phosphatidylethanolamine (14-methyl-hexadecanoyl, anteiso-C17) in the cytoplasm. anteisoheptadecanoyl-phosphatidylserine decarboxylase (EC 4.1.1.65), encoded by HK47_RS26015.
- Glycerol 3-phosphate + H+ + fa1coa,Iso-C14:0 CoA Isotetradecanoyl-CoA => 1-isotetradecanoyl-sn-glycerol 3-phosphate (12-methyl-tridecanoyl, iso-C14) + CoA in the cytoplasm. isotetradecanoyl-glycerol-3-phosphate O-acyltransferase (EC 2.3.1.15), encoded by WP_002916866.1 or HK47_RS09995 or (HK47_RS00315 and HK47_RS0127170).
- 1-isotetradecanoyl-sn-glycerol 3-phosphate (12-methyl-tridecanoyl, iso-C14) + fa1coa,Iso-C14:0 CoA Isotetradecanoyl-CoA => CoA + H+ + 1,2-diisotetradecanoyl-sn-glycerol 3-phosphate (12-methyl-tridecanoyl, iso-C14) in the cytoplasm. isotetradecanoyl-1-acylglycerol-3-phosphate O-acyltransferase (EC 2.3.1.51), encoded by HK47_RS00460 or WP_002916826.1.
- CTP + H+ + 1,2-diisotetradecanoyl-sn-glycerol 3-phosphate (12-methyl-tridecanoyl, iso-C14) => CDP-1,2-diisotetradecanoylglycerol (12-methyl-tridecanoyl, iso-C14) + Diphosphate in the cytoplasm. isotetradecanoyl-phosphatidate cytidylyltransferase (EC 2.7.7.41), encoded by HK47_RS08340 or WP_002889318.1.
- CDP-1,2-diisotetradecanoylglycerol (12-methyl-tridecanoyl, iso-C14) + Glycerol 3-phosphate => CMP + H+ + Phosphatidylglycerophosphate (12-methyltridecanoyl, iso-C14) in the cytoplasm. isotetradecanoyl-CDPdiacylglycerolsn-glycerol-3-phosphate 3-phosphatidyltransferase (EC 2.7.8.5), encoded by WP_002911537.1 or HK47_RS25785.
- H2O + Phosphatidylglycerophosphate (12-methyltridecanoyl, iso-C14) => Phosphatidylglycerol (12-methyltridecanoyl, iso-C14) + phosphate in the cytoplasm. isotetradecanoyl-Phosphatidylglycerophosphate phosphohydrolase (EC 3.1.3.27), encoded by WP_004191729.1 or HK47_RS07320 or HK47_RS24650 or WP_002901779.1.
- CDP-1,2-diisotetradecanoylglycerol (12-methyl-tridecanoyl, iso-C14) + L-serine => CMP + H+ + Phosphatidylserine (12-methyl-tridecanoyl, iso-C14) in the cytoplasm. isotetradecanoyl-CDPdiacylglycerol-serine O-phosphatidyltransferase (EC 2.7.8.8), encoded by HK47_RS13490.
- H+ + Phosphatidylserine (12-methyl-tridecanoyl, iso-C14) => CO2 + Phosphatidylethanolamine (12-methyl-tridecanoyl, iso-C14) in the cytoplasm. isotetradecanoyl-phosphatidylserine decarboxylase (EC 4.1.1.65), encoded by HK47_RS26015.
- Glycerol 3-phosphate + H+ + fa3coa,Iso-C15:0 CoA Isopentadecanoyl-CoA => 1-isopentadecanoyl-sn-glycerol 3-phosphate (13-methyl-tetradecanoyl, iso-C15) + CoA in the cytoplasm. isopentadecanoyl-glycerol-3-phosphate O-acyltransferase (EC 2.3.1.15), encoded by WP_002916866.1 or HK47_RS09995 or (HK47_RS0127170 and HK47_RS00315).
- 1-isopentadecanoyl-sn-glycerol 3-phosphate (13-methyl-tetradecanoyl, iso-C15) + fa3coa,Iso-C15:0 CoA Isopentadecanoyl-CoA => CoA + H+ + 1,2-diisopentadecanoyl-sn-glycerol 3-phosphate (13-methyl-tetradecanoyl, iso-C15) in the cytoplasm. isopentadecanoyl-1-acylglycerol-3-phosphate O-acyltransferase (EC 2.3.1.51), encoded by WP_002916826.1 or HK47_RS00460.
- CTP + H+ + 1,2-diisopentadecanoyl-sn-glycerol 3-phosphate (13-methyl-tetradecanoyl, iso-C15) => CDP-1,2-diisopentadecanoylglycerol (13-methyl-tetradecanoyl, iso-C15) + Diphosphate in the cytoplasm. isopentadecanoyl-phosphatidate cytidylyltransferase (EC 2.7.7.41), encoded by WP_002889318.1 or HK47_RS08340.
- CDP-1,2-diisopentadecanoylglycerol (13-methyl-tetradecanoyl, iso-C15) + Glycerol 3-phosphate => CMP + H+ + Phosphatidylglycerophosphate (13-methyltetradecanoyl, iso-C15) in the cytoplasm. isopentadecanoyl-CDPdiacylglycerolsn-glycerol-3-phosphate 3-phosphatidyltransferase (EC 2.7.8.5), encoded by HK47_RS25785 or WP_002911537.1.
- H2O + Phosphatidylglycerophosphate (13-methyltetradecanoyl, iso-C15) => Phosphatidylglycerol (13-methyltetradecanoyl, iso-C15) + phosphate in the cytoplasm. isopentadecanoyl-Phosphatidylglycerophosphate phosphohydrolase (EC 3.1.3.27), encoded by WP_004191729.1 or HK47_RS07320 or HK47_RS24650 or WP_002901779.1.
- CDP-1,2-diisopentadecanoylglycerol (13-methyl-tetradecanoyl, iso-C15) + L-serine => CMP + H+ + Phosphatidylserine (13-methyl-tetradecanoyl, iso-C15) in the cytoplasm. isopentadecanoyl-CDPdiacylglycerol-serine O-phosphatidyltransferase (EC 2.7.8.8), encoded by HK47_RS13490.
- H+ + Phosphatidylserine (13-methyl-tetradecanoyl, iso-C15) => CO2 + Phosphatidylethanolamine (13-methyl-tetradecanoyl, iso-C15) in the cytoplasm. isopentadecanoyl-phosphatidylserine decarboxylase (EC 4.1.1.65), encoded by HK47_RS26015.
- Glycerol 3-phosphate + H+ + fa6coa,Iso-C16:0 CoA Isohexadecanoyl-CoA => 1-isohexadecanoyl-sn-glycerol 3-phosphate (14-methyl-pentadecanoyl, iso-C16) + CoA in the cytoplasm. isohexadecanoyl-glycerol-3-phosphate O-acyltransferase (EC 2.3.1.15), encoded by HK47_RS09995 or WP_002916866.1 or (HK47_RS00315 and HK47_RS0127170).
- 1-isohexadecanoyl-sn-glycerol 3-phosphate (14-methyl-pentadecanoyl, iso-C16) + fa6coa,Iso-C16:0 CoA Isohexadecanoyl-CoA => CoA + H+ + 1,2-diisohexadecanoyl-sn-glycerol 3-phosphate (14-methyl-pentadecanoyl, iso-C16) in the cytoplasm. isohexadecanoyl-1-acylglycerol-3-phosphate O-acyltransferase (EC 2.3.1.51), encoded by HK47_RS00460 or WP_002916826.1.
- CTP + H+ + 1,2-diisohexadecanoyl-sn-glycerol 3-phosphate (14-methyl-pentadecanoyl, iso-C16) => CDP-1,2-diisohexadecanoylglycerol (14-methyl-pentadecanoyl, iso-C16) + Diphosphate in the cytoplasm. isohexadecanoyl-phosphatidate cytidylyltransferase (EC 2.7.7.41), encoded by WP_002889318.1 or HK47_RS08340.
- CDP-1,2-diisohexadecanoylglycerol (14-methyl-pentadecanoyl, iso-C16) + Glycerol 3-phosphate => CMP + H+ + Phosphatidylglycerophosphate (14-methylpentadecanoyl, iso-C16) in the cytoplasm. isohexadecanoyl-CDPdiacylglycerolsn-glycerol-3-phosphate 3-phosphatidyltransferase (EC 2.7.8.5), encoded by HK47_RS25785 or WP_002911537.1.
- H2O + Phosphatidylglycerophosphate (14-methylpentadecanoyl, iso-C16) => Phosphatidylglycerol (14-methylpentadecanoyl, iso-C16) + phosphate in the cytoplasm. isohexadecanoyl-Phosphatidylglycerophosphate phosphohydrolase (EC 3.1.3.27), encoded by WP_004191729.1 or HK47_RS07320 or WP_002901779.1 or HK47_RS24650.
- CDP-1,2-diisohexadecanoylglycerol (14-methyl-pentadecanoyl, iso-C16) + L-serine => CMP + H+ + Phosphatidylserine (14-methyl-pentadecanoyl, iso-C16) in the cytoplasm. isohexadecanoyl-CDPdiacylglycerol-serine O-phosphatidyltransferase (EC 2.7.8.8), encoded by HK47_RS13490.
- H+ + Phosphatidylserine (14-methyl-pentadecanoyl, iso-C16) => CO2 + Phosphatidylethanolamine (14-methyl-pentadecanoyl, iso-C16) in the cytoplasm. isohexadecanoyl-phosphatidylserine decarboxylase (EC 4.1.1.65), encoded by HK47_RS26015.
- Glycerol 3-phosphate + fa11coa, Iso-C17:0 CoA Isoheptadecanoyl-CoA => 1-isoheptadecanoyl-sn-glycerol 3-phosphate (15-methyl-hexadecanoyl, iso-C17) + CoA in the cytoplasm. isoheptadecanoyl-glycerol-3-phosphate O-acyltransferase (EC 2.3.1.15), encoded by WP_002916866.1 or HK47_RS09995 or (HK47_RS00315 and HK47_RS0127170).
- 1-isoheptadecanoyl-sn-glycerol 3-phosphate (15-methyl-hexadecanoyl, iso-C17) + fa11coa, Iso-C17:0 CoA Isoheptadecanoyl-CoA => CoA + 1,2-diisoheptadecanoyl-sn-glycerol 3-phosphate (15-methyl-hexadecanoyl, iso-C17) in the cytoplasm. isoheptadecanoyl-1-acylglycerol-3-phosphate O-acyltransferase (EC 2.3.1.51), encoded by HK47_RS00460 or WP_002916826.1.
- CTP + H+ + 1,2-diisoheptadecanoyl-sn-glycerol 3-phosphate (15-methyl-hexadecanoyl, iso-C17) => CDP-1,2-diisoheptadecanoylglycerol (15-methyl-hexadecanoyl, iso-C17) + Diphosphate in the cytoplasm. isoheptadecanoyl-phosphatidate cytidylyltransferase (EC 2.7.7.41), encoded by HK47_RS08340 or WP_002889318.1.
- CDP-1,2-diisoheptadecanoylglycerol (15-methyl-hexadecanoyl, iso-C17) + Glycerol 3-phosphate => CMP + H+ + Phosphatidylglycerophosphate (15-methyl-hexadecanoyl, iso-C17) in the cytoplasm. isoheptadecanoyl-CDPdiacylglycerolsn-glycerol-3-phosphate 3-phosphatidyltransferase (EC 2.7.8.5), encoded by HK47_RS25785 or WP_002911537.1.
- H2O + Phosphatidylglycerophosphate (15-methyl-hexadecanoyl, iso-C17) => Phosphatidylglycerol (15-methyl-hexadecanoyl, iso-C17) + phosphate in the cytoplasm. isoheptadecanoyl-Phosphatidylglycerophosphate phosphohydrolase (EC 3.1.3.27), encoded by WP_004191729.1 or HK47_RS07320 or WP_002901779.1 or HK47_RS24650.
- CDP-1,2-diisoheptadecanoylglycerol (15-methyl-hexadecanoyl, iso-C17) + L-serine => CMP + H+ + Phosphatidylserine (15-methyl-hexadecanoyl, iso-C17) in the cytoplasm. isoheptadecanoyl-CDPdiacylglycerol-serine O-phosphatidyltransferase (EC 2.7.8.8), encoded by HK47_RS13490.
- H+ + Phosphatidylserine (15-methyl-hexadecanoyl, iso-C17) => CO2 + Phosphatidylethanolamine (15-methyl-hexadecanoyl, iso-C17) in the cytoplasm. isoheptadecanoyl-phosphatidylserine decarboxylase (EC 4.1.1.65), encoded by HK47_RS26015.
- Glycerol 3-phosphate + NADP+ => Dihydroxyacetone phosphate + H+ + NADPH in the cytoplasm. glycerol-3-phosphate dehydrogenase (NADP) (EC 1.1.1.94), encoded by HK47_RS22375 or HK47_RS22375.
- Glycerol 3-phosphate + Ubiquinone-8 => Dihydroxyacetone phosphate + Ubiquinol-8 in the cytoplasm. glycerol-3-phosphate dehydrogenase (ubiquinone-8) (EC 1.1.99.5), encoded by WP_002920554.1.
- Glycerol 3-phosphate + Menaquinone 8 => Dihydroxyacetone phosphate + Menaquinol 8 in the cytoplasm. glycerol-3-phosphate dehydrogenase (menaquinone-8) (EC 1.1.99.5), encoded by HK47_RS23135 or ((WP_004151111.1 or HK47_RS14040) and HK47_RS14045).
- 2-Demethylmenaquinone 8 + Glycerol 3-phosphate => 2-Demethylmenaquinol 8 + Dihydroxyacetone phosphate in the cytoplasm. glycerol-3-phosphate dehydrogenase (demethylmenaquinone-8) (EC 1.1.99.5), encoded by HK47_RS23135 or ((WP_004151111.1 or HK47_RS14040) and HK47_RS14045).
- FAD + Glycerol 3-phosphate => Dihydroxyacetone phosphate + FADH2 in the cytoplasm. glycerol 3 phosphate dehydrogenase FAD irreversible, encoded by HK47_RS14040 or WP_004151111.1 or HK47_RS23135 or HK47_RS14045 or WP_002920554.1.
- CDP-1,2-ditetradecanoylglycerol + L-serine => CMP + H+ + phosphatidylserine (ditetradecanoyl, n-C14:0) in the cytoplasm. Phosphatidylserine syntase (n-C14:0) (EC 2.7.8.8), encoded by HK47_RS13490.
- H+ + phosphatidylserine (ditetradecanoyl, n-C14:0) => CO2 + phosphatidylethanolamine (ditetradecanoyl, n-C14:0) in the cytoplasm. Phosphatidylserine decarboxylase (n-C14:0) (EC 4.1.1.65), encoded by HK47_RS26015.
- N-Acyl-L-amino acid + H2O <=> R total + H+ + L-2-Amino acid in the cytoplasm. N-Acyl-L-amino-acid amidohydrolase, encoded by WP_002913766.1.
- choline phosphate(1-) + CTP + H+ => CDPcholine + Diphosphate in the cytoplasm. Choline Phosphate Cytididyltransferase (EC 2.7.7.15), encoded by WP_071526609.1.
- 1-alkyl 2-acylglycerol + CDPcholine <=> 1-alkyl 2-acylglycerol 3-phosphocholine + CMP + H2O + H+ in the cytoplasm. 1-Alkyl-2-acylglycerol: choline phosphotransferase, encoded by WP_004152903.1.
- 1-Alkyl-2-acetyl-sn-glycerol + CDPcholine <=> 2-Acetyl-1-alkyl-sn-glycero-3-phosphocholine + CMP + H+ in the cytoplasm. CDP-choline:1-alkyl-2-acetylglycerol cholinephosphotransferase, encoded by WP_004152903.1.
- CTP + H+ + N-Trimethyl-2-aminoethylphosphonate => CMP-N-trimethyl-2-aminoethylphosphonate + Diphosphate in the cytoplasm. Choline-Phosphate Cytidylyltransferase (EC 2.7.7.15), encoded by WP_071526609.1.
- 1,2-Diacyl-sn-glycerol (didodecanoyl, n-C12:0) + ATP => ADP + H+ + 1,2-didodecanoyl-sn-glycerol 3-phosphate in the cytoplasm. diacylglycerol kinase (n-C12:0) (EC 2.7.1.107), encoded by WP_002884819.1 or HK47_RS09990.
- 1,2-Diacyl-sn-glycerol (ditetradecanoyl, n-C14:0) + ATP => ADP + H+ + 1,2-ditetradecanoyl-sn-glycerol 3-phosphate in the cytoplasm. diacylglycerol kinase (n-C14:0) (EC 2.7.1.107), encoded by WP_002884819.1 or HK47_RS09990.
- 1,2-Diacyl-sn-glycerol (ditetradec-7-enoyl, n-C14:1) + ATP => ADP + H+ + 1,2-ditetradec-7-enoyl-sn-glycerol 3-phosphate in the cytoplasm. diacylglycerol kinase (n-C14:1) (EC 2.7.1.107), encoded by WP_002884819.1 or HK47_RS09990.
- 1,2-Diacyl-sn-glycerol (dihexadecanoyl, n-C16:0) + ATP => ADP + H+ + 1,2-dihexadecanoyl-sn-glycerol 3-phosphate in the cytoplasm. diacylglycerol kinase (n-C16:0) (EC 2.7.1.107), encoded by HK47_RS09990 or WP_002884819.1.
- 1,2-Diacyl-sn-glycerol (dihexadec-9-enoyl, n-C16:1) + ATP => ADP + H+ + 1,2-dihexadec-9-enoyl-sn-glycerol 3-phosphate in the cytoplasm. diacylglycerol kinase (n-C16:1) (EC 2.7.1.107), encoded by WP_002884819.1 or HK47_RS09990.
- 1,2-Diacyl-sn-glycerol (dioctadecanoyl, n-C18:0) + ATP => ADP + H+ + 1,2-dioctadecanoyl-sn-glycerol 3-phosphate in the cytoplasm. diacylglycerol kinase (n-C18:0) (EC 2.7.1.107), encoded by WP_002884819.1 or HK47_RS09990.
- 1,2-Diacyl-sn-glycerol (dioctadec-11-enoyl, n-C18:1) + ATP => ADP + H+ + 1,2-dioctadec-11-enoyl-sn-glycerol 3-phosphate in the cytoplasm. diacylglycerol kinase (n-C18:1) (EC 2.7.1.107), encoded by HK47_RS09990 or WP_002884819.1.
- (2-Aminoethyl)phosphonate + CTP + H+ => CMP-2-aminoethylphosphonate + Diphosphate in the cytoplasm. Ethanolamine-Phosphate Cytidylyltransferase (EC 2.7.7.14), encoded by HK47_RS05280.
- sn-Glycero-3-phosphocholine + H2O => Choline + Glycerol 3-phosphate + H+ in the cytoplasm. Glycerophosphodiester Phosphodiesterase (Glycerophosphocholine) (EC 3.1.4.2, 3.1.4.46), encoded by WP_002889724.1 or WP_002913018.1 or HK47_RS23045 or WP_002920785.1 or HK47_RS10195 or HK47_RS14055.
- Choline + NADP+ <=> betaine aldehyde + H+ + NADPH in the cytoplasm. Choline dehydrogenase (NADP), encoded by WP_002901258.1 or HK47_RS04015 or HK47_RS14345 or HK47_RS22005 or WP_002886990.1 or WP_002901714.1 or WP_004151585.1 or HK47_RS23525 or WP_002904422.1 or HK47_RS10350 or HK47_RS04500 or HK47_RS0126725 or WP_004151427.1 or WP_004151164.1.
- cholesterol + Phosphatidylcholine => lysophosphatidylcholine + cholesterol ester in the cytoplasm. Phosphatidylcholine:Sterol O-Acyltransferase (EC 2.3.1.43), encoded by HK47_RS03685 or WP_032444482.1.
- 2-Acyl-Sn-Glycero-3-Phosphocholine <=> lysophosphatidylcholine in the cytoplasm. Lysolecithin 2,3-acylmutase, encoded by HK47_RS21690 or WP_002918370.1.
- 1,2-Dianteisoheptadecanoyl-sn-glycerol + ATP => ADP + H+ + 1,2-dianteisoheptadecanoyl-sn-glycerol 3-phosphate (14-methyl-hexadecanoyl, anteiso-C17) in the cytoplasm. anteisoheptadecanoyl-Diacylglycerol kinase (EC 2.7.1.107), encoded by WP_002884819.1 or HK47_RS09990.
- 1,2-Dianteisopentadecanoyl-sn-glycerol + ATP => ADP + H+ + 1,2-dianteisopentadecanoyl-sn-glycerol 3-phosphate (12-methyl-tetradecanoyl, anteiso-C15) in the cytoplasm. anteisopentadecanoyl-Diacylglycerol kinase (EC 2.7.1.107), encoded by WP_002884819.1 or HK47_RS09990.
- 1,2-Diisoheptadecanoyl-sn-glycerol + ATP => ADP + H+ + 1,2-diisoheptadecanoyl-sn-glycerol 3-phosphate (15-methyl-hexadecanoyl, iso-C17) in the cytoplasm. isoheptadecanoyl-Diacylglycerol kinase (EC 2.7.1.107), encoded by WP_002884819.1 or HK47_RS09990.
- 1,2-Diisohexadecanoyl-sn-glycerol + ATP => ADP + H+ + 1,2-diisohexadecanoyl-sn-glycerol 3-phosphate (14-methyl-pentadecanoyl, iso-C16) in the cytoplasm. isohexadecanoyl-Diacylglycerol kinase (EC 2.7.1.107), encoded by HK47_RS09990 or WP_002884819.1.
- 1,2-Diisopentadecanoyl-sn-glycerol + ATP => ADP + H+ + 1,2-diisopentadecanoyl-sn-glycerol 3-phosphate (13-methyl-tetradecanoyl, iso-C15) in the cytoplasm. isopentadecanoyl-Diacylglycerol kinase (EC 2.7.1.107), encoded by WP_002884819.1 or HK47_RS09990.
- 1,2-Diisotetradecanoyl-sn-glycerol + ATP => ADP + H+ + 1,2-diisotetradecanoyl-sn-glycerol 3-phosphate (12-methyl-tridecanoyl, iso-C14) in the cytoplasm. isotetradecanoyl-Diacylglycerol kinase (EC 2.7.1.107), encoded by HK47_RS09990 or WP_002884819.1.
- 1-Acyl-sn-glycero-3-phosphoethanolamine (n-C12:0) + H2O => laurate + sn-Glycero-3-phosphoethanolamine + H+ in the cytoplasm. Lysophospholipase L1 (2-acylglycerophosphoethanolamine, n-C12:0) (EC 3.1.1.5), encoded by WP_002883412.1 or HK47_RS12770.
- sn-Glycero-3-phosphoethanolamine + H2O => Ethanolamine + Glycerol 3-phosphate + H+ in the cytoplasm. Glycerophosphodiester phosphodiesterase (Glycerophosphoethanolamine) (EC 3.1.4.46), encoded by WP_002889724.1 or WP_002913018.1 or HK47_RS23045 or WP_002920785.1 or HK47_RS10195 or HK47_RS14055.
- 1-Acyl-sn-glycero-3-phosphoethanolamine (n-C14:0) + H2O => sn-Glycero-3-phosphoethanolamine + H+ + tetradecanoate (n-C14:0) in the cytoplasm. Lysophospholipase L1 (2-acylglycerophosphoethanolamine, n-C14:0) (EC 3.1.1.5), encoded by HK47_RS12770 or WP_002883412.1.
- 1-Acyl-sn-glycero-3-phosphoethanolamine (n-C14:1) + H2O => sn-Glycero-3-phosphoethanolamine + H+ + tetradecenoate (n-C14:1) in the cytoplasm. Lysophospholipase L1 (2-acylglycerophosphoethanolamine, n-C14:1) (EC 3.1.1.5), encoded by HK47_RS12770 or WP_002883412.1.
- 1-Acyl-sn-glycero-3-phosphoethanolamine (n-C16:0) + H2O => sn-Glycero-3-phosphoethanolamine + H+ + Hexadecanoate (n-C16:0) in the cytoplasm. Lysophospholipase L1 (2-acylglycerophosphoethanolamine, n-C16:0) (EC 3.1.1.5), encoded by WP_002883412.1 or HK47_RS12770.
- 1-Acyl-sn-glycero-3-phosphoethanolamine (n-C16:1) + H2O => sn-Glycero-3-phosphoethanolamine + H+ + Hexadecenoate (n-C16:1) in the cytoplasm. Lysophospholipase L1 (2-acylglycerophosphoethanolamine, n-C16:1) (EC 3.1.1.5), encoded by WP_002883412.1 or HK47_RS12770.
- 1-Acyl-sn-glycero-3-phosphoethanolamine (n-C18:0) + H2O => sn-Glycero-3-phosphoethanolamine + H+ + octadecanoate (n-C18:0) in the cytoplasm. Lysophospholipase L1 (2-acylglycerophosphoethanolamine, n-C18:0) (EC 3.1.1.5), encoded by WP_002883412.1 or HK47_RS12770.
- 1-Acyl-sn-glycero-3-phosphoethanolamine (n-C18:1) + H2O => sn-Glycero-3-phosphoethanolamine + H+ + octadecenoate (n-C18:1) in the cytoplasm. Lysophospholipase L1 (2-acylglycerophosphoethanolamine, n-C18:1) (EC 3.1.1.5), encoded by WP_002883412.1 or HK47_RS12770.
- 1-Acyl-sn-glycero-3-phosphoglycerol (n-C12:0) + H2O => laurate + Glycerophosphoglycerol + H+ in the cytoplasm. Lysophospholipase L1 (2-acylglycerophosphoglycerol, n-C12:0) (EC 3.1.1.5), encoded by HK47_RS12770 or WP_002883412.1.
- Glycerophosphoglycerol + H2O => Glycerol 3-phosphate + Glycerol + H+ in the cytoplasm. Glycerophosphodiester phosphodiesterase (Glycerophosphoglycerol) (EC 3.1.4.46), encoded by WP_002889724.1 or HK47_RS23045 or WP_002913018.1 or HK47_RS10195 or WP_002920785.1 or HK47_RS14055.
- 1-Acyl-sn-glycero-3-phosphoglycerol (n-C14:0) + H2O => Glycerophosphoglycerol + H+ + tetradecanoate (n-C14:0) in the cytoplasm. Lysophospholipase L1 (2-acylglycerophosphoglycerol, n-C14:0) (EC 3.1.1.5), encoded by HK47_RS12770 or WP_002883412.1.
- 1-Acyl-sn-glycero-3-phosphoglycerol (n-C14:1) + H2O => Glycerophosphoglycerol + H+ + tetradecenoate (n-C14:1) in the cytoplasm. Lysophospholipase L1 (2-acylglycerophosphoglycerol, n-C14:1) (EC 3.1.1.5), encoded by WP_002883412.1 or HK47_RS12770.
- 1-Acyl-sn-glycero-3-phosphoglycerol (n-C16:0) + H2O => Glycerophosphoglycerol + H+ + Hexadecanoate (n-C16:0) in the cytoplasm. Lysophospholipase L1 (2-acylglycerophosphoglycerol, n-C16:0) (EC 3.1.1.5), encoded by WP_002883412.1 or HK47_RS12770.
- 1-Acyl-sn-glycero-3-phosphoglycerol (n-C16:1) + H2O => Glycerophosphoglycerol + H+ + Hexadecenoate (n-C16:1) in the cytoplasm. Lysophospholipase L1 (2-acylglycerophosphoglycerol, n-C16:1) (EC 3.1.1.5), encoded by HK47_RS12770 or WP_002883412.1.
- 1-Acyl-sn-glycero-3-phosphoglycerol (n-C18:0) + H2O => Glycerophosphoglycerol + H+ + octadecanoate (n-C18:0) in the cytoplasm. Lysophospholipase L1 (2-acylglycerophosphoglycerol, n-C18:0) (EC 3.1.1.5), encoded by WP_002883412.1 or HK47_RS12770.
- 1-Acyl-sn-glycero-3-phosphoglycerol (n-C18:1) + H2O => Glycerophosphoglycerol + H+ + octadecenoate (n-C18:1) in the cytoplasm. Lysophospholipase L1 (2-acylglycerophosphoglycerol, n-C18:1) (EC 3.1.1.5), encoded by WP_002883412.1 or HK47_RS12770.
- 2-dodecanoyl-sn-glycerol 3-phosphate + H2O => laurate + Glycerol 3-phosphate + 2 H+ in the cytoplasm. Lysophospholipase L2 (2-acylglycerophosphotidate, n-C12:0) (EC 3.1.1.5), encoded by WP_002883412.1 or HK47_RS12770.
- 2-tetradecanoyl-sn-glycerol 3-phosphate + H2O => Glycerol 3-phosphate + 2 H+ + tetradecanoate (n-C14:0) in the cytoplasm. Lysophospholipase L2 (2-acylglycerophosphotidate, n-C14:0) (EC 3.1.1.5), encoded by HK47_RS12770 or WP_002883412.1.
- 2-tetradec-7-enoyl-sn-glycerol 3-phosphate + H2O => Glycerol 3-phosphate + 2 H+ + tetradecenoate (n-C14:1) in the cytoplasm. Lysophospholipase L2 (2-acylglycerophosphotidate, n-C14:1) (EC 3.1.1.5), encoded by HK47_RS12770 or WP_002883412.1.
- 2-hexadecanoyl-sn-glycerol 3-phosphate + H2O => Glycerol 3-phosphate + 2 H+ + Hexadecanoate (n-C16:0) in the cytoplasm. Lysophospholipase L2 (2-acylglycerophosphotidate, n-C16:0) (EC 3.1.1.5), encoded by HK47_RS12770 or WP_002883412.1.
- 2-hexadec-9-enoyl-sn-glycerol 3-phosphate + H2O => Glycerol 3-phosphate + 2 H+ + Hexadecenoate (n-C16:1) in the cytoplasm. Lysophospholipase L2 (2-acylglycerophosphotidate, n-C16:1) (EC 3.1.1.5), encoded by HK47_RS12770 or WP_002883412.1.
- 2-octadecanoyl-sn-glycerol 3-phosphate + H2O => Glycerol 3-phosphate + 2 H+ + octadecanoate (n-C18:0) in the cytoplasm. Lysophospholipase L2 (2-acylglycerophosphotidate, n-C18:0) (EC 3.1.1.5), encoded by HK47_RS12770 or WP_002883412.1.
- 2-octadec-11-enoyl-sn-glycerol 3-phosphate + H2O => Glycerol 3-phosphate + 2 H+ + octadecenoate (n-C18:1) in the cytoplasm. Lysophospholipase L2 (2-acylglycerophosphotidate, n-C18:1) (EC 3.1.1.5), encoded by WP_002883412.1 or HK47_RS12770.
- 2-Acyl-sn-glycero-3-phosphoethanolamine (n-C12:0) + H2O => laurate + sn-Glycero-3-phosphoethanolamine + H+ in the cytoplasm. Lysophospholipase L2 (2-acylglycerophosphoethanolamine, n-C12:0) (EC 3.1.1.5), encoded by HK47_RS12770 or WP_002883412.1.
- 2-Acyl-sn-glycero-3-phosphoethanolamine (n-C14:0) + H2O => sn-Glycero-3-phosphoethanolamine + H+ + tetradecanoate (n-C14:0) in the cytoplasm. Lysophospholipase L2 (2-acylglycerophosphoethanolamine, n-C14:0) (EC 3.1.1.5), encoded by HK47_RS12770 or WP_002883412.1.
- 2-Acyl-sn-glycero-3-phosphoethanolamine (n-C14:1) + H2O => sn-Glycero-3-phosphoethanolamine + H+ + tetradecenoate (n-C14:1) in the cytoplasm. Lysophospholipase L2 (2-acylglycerophosphoethanolamine, n-C14:1) (EC 3.1.1.5), encoded by WP_002883412.1 or HK47_RS12770.
- 2-Acyl-sn-glycero-3-phosphoethanolamine (n-C16:0) + H2O => sn-Glycero-3-phosphoethanolamine + H+ + Hexadecanoate (n-C16:0) in the cytoplasm. Lysophospholipase L2 (2-acylglycerophosphoethanolamine, n-C16:0) (EC 3.1.1.5), encoded by WP_002883412.1 or HK47_RS12770.
- 2-Acyl-sn-glycero-3-phosphoethanolamine (n-C16:1) + H2O => sn-Glycero-3-phosphoethanolamine + H+ + Hexadecenoate (n-C16:1) in the cytoplasm. Lysophospholipase L2 (2-acylglycerophosphoethanolamine, n-C16:1) (EC 3.1.1.5), encoded by WP_002883412.1 or HK47_RS12770.
- 2-Acyl-sn-glycero-3-phosphoethanolamine (n-C18:0) + H2O => sn-Glycero-3-phosphoethanolamine + H+ + octadecanoate (n-C18:0) in the cytoplasm. Lysophospholipase L2 (2-acylglycerophosphoethanolamine, n-C18:0) (EC 3.1.1.5), encoded by WP_002883412.1 or HK47_RS12770.
- 2-Acyl-sn-glycero-3-phosphoethanolamine (n-C18:1) + H2O => sn-Glycero-3-phosphoethanolamine + H+ + octadecenoate (n-C18:1) in the cytoplasm. Lysophospholipase L2 (2-acylglycerophosphoethanolamine, n-C18:1) (EC 3.1.1.5), encoded by HK47_RS12770 or WP_002883412.1.
- 2-Acyl-sn-glycero-3-phosphoglycerol (n-C12:0) + H2O => laurate + Glycerophosphoglycerol + H+ in the cytoplasm. Lysophospholipase L2 (2-acylglycerophosphoglycerol, n-C12:0) (EC 3.1.1.5), encoded by HK47_RS12770 or WP_002883412.1.
- 2-Acyl-sn-glycero-3-phosphoglycerol (n-C14:0) + H2O => Glycerophosphoglycerol + H+ + tetradecanoate (n-C14:0) in the cytoplasm. Lysophospholipase L2 (2-acylglycerophosphoglycerol, n-C14:0) (EC 3.1.1.5), encoded by HK47_RS12770 or WP_002883412.1.
- 2-Acyl-sn-glycero-3-phosphoglycerol (n-C14:1) + H2O => Glycerophosphoglycerol + H+ + tetradecenoate (n-C14:1) in the cytoplasm. Lysophospholipase L2 (2-acylglycerophosphoglycerol, n-C14:1) (EC 3.1.1.5), encoded by WP_002883412.1 or HK47_RS12770.
- 2-Acyl-sn-glycero-3-phosphoglycerol (n-C16:0) + H2O => Glycerophosphoglycerol + H+ + Hexadecanoate (n-C16:0) in the cytoplasm. Lysophospholipase L2 (2-acylglycerophosphoglycerol, n-C16:0) (EC 3.1.1.5), encoded by HK47_RS12770 or WP_002883412.1.
- 2-Acyl-sn-glycero-3-phosphoglycerol (n-C16:1) + H2O => Glycerophosphoglycerol + H+ + Hexadecenoate (n-C16:1) in the cytoplasm. Lysophospholipase L2 (2-acylglycerophosphoglycerol, n-C16:1) (EC 3.1.1.5), encoded by HK47_RS12770 or WP_002883412.1.
- 2-Acyl-sn-glycero-3-phosphoglycerol (n-C18:0) + H2O => Glycerophosphoglycerol + H+ + octadecanoate (n-C18:0) in the cytoplasm. Lysophospholipase L2 (2-acylglycerophosphoglycerol, n-C18:0) (EC 3.1.1.5), encoded by WP_002883412.1 or HK47_RS12770.
- 2-Acyl-sn-glycero-3-phosphoglycerol (n-C18:1) + H2O => Glycerophosphoglycerol + H+ + octadecenoate (n-C18:1) in the cytoplasm. Lysophospholipase L2 (2-acylglycerophosphoglycerol, n-C18:1) (EC 3.1.1.5), encoded by WP_002883412.1 or HK47_RS12770.
- H2O + Serine phosphoethanolamine <=> O-phosphonatoethanaminium(1-) + H+ + L-serine in the cytoplasm. Serine-phosphoethanolamine ethanolaminephosphohydrolase, encoded by HK47_RS23540 or HK47_RS00410.
- CTP + O-phosphonatoethanaminium(1-) + H+ => CDP-ethanolamine(1-) + Diphosphate in the cytoplasm. Phosphoethanolamine Cytidyltransferase (EC 2.7.7.14), encoded by HK47_RS05280.
- 1-alkyl 2-acylglycerol + CDP-ethanolamine(1-) + H+ => 1-alkyl 2-acylglycerol 3-phosphoethanolamine + CMP + H2O in the cytoplasm. Alkyl Acylglycerol Phosphoethanolamine Transferase, encoded by WP_002888562.1 or HK47_RS17050.
- S-Adenosyl-L-methionine + O-phosphonatoethanaminium(1-) <=> N-methylethanolaminium phosphate(1-) + S-Adenosyl-L-homocysteine + H+ in the cytoplasm. S-Adenosyl-L-Methionine:Ethanolamine-Phosphate N-Methyltransferase (EC 2.1.1.103), encoded by WP_004150429.1.
- N-methylethanolaminium phosphate(1-) + CTP + H+ <=> CDP-N-methylethanolamine + Diphosphate in the cytoplasm. CTP:N-methylethanolamine-phosphate cytidylyltransferase, encoded by HK47_RS18535 or WP_004151063.1.